Fructose and mannose metabolism in an organism or community that the file does not name
Subsystem of SRR9222209.asm1 (Gibbons-Lab/2021_microbiome_course_data), a genome-scale metabolic model of an organism or community that the file does not name. It holds 8 reactions and 10 genes.
The model file names no subsystems; reactions are grouped by the subsystem or pathway that their identifiers have in BiGG, VMH, KEGG or MetaCyc, so a group may be only a fragment of its pathway.

1. A6PAG
   ATP + D-Galactose => ADP + D-Galactose 6-phosphate + H+  (cytosol)
   Genes: k141_131_31

2. A6PAG2
   ATP + Beta D-Galactose => ADP + D-Galactose 6-phosphate + H+  (cytosol)
   Genes: k141_131_31

3. CD6P
   CTP + D-Fructose 6-phosphate => CDP + D-Fructose 1,6-bisphosphate + H+  (cytosol)
   Genes: k141_131_36 or k141_17_12

4. D Fructose 1 phosphate D glyceraldehyde 3 phosphate lyase, EC 4.1.2.13
   D-Fructose 1-phosphate <=> Dihydroxyacetone phosphate + D-Glyceraldehyde  (cytosol)
   Genes: k141_41_34 or k141_5_10

5. ID6P
   D-Fructose 6-phosphate + ITP => D-Fructose 1,6-bisphosphate + H+ + IDP  (cytosol)
   Genes: k141_131_36 or k141_17_12

6. Mannose 1 phosphate guanylyltransferase, EC 2.7.7.13
   GTP + H+ + D-Mannose 1-phosphate => GDP-D-mannose + Diphosphate  (cytosol)
   Genes: k141_35_28 or k141_53_35 or k141_94_44

7. D sorbitol dehydrogenase  D fructose producing, EC 1.1.1.14, 1.1.1.15
   NAD+ + D-Sorbitol => D-Fructose + H+ + NADH  (cytosol)
   Genes: k141_119_69 or k141_87_96

8. UTP:D-fructose-6-phosphate 1-phosphotransferase EC:2.7.1.11
   D-Fructose 6-phosphate + UTP => D-Fructose 1,6-bisphosphate + H+ + UDP  (cytosol)
   Genes: k141_131_36 or k141_17_12